One subsystem of Model Exported from COBRA Toolbox (emilpaulitz/PCM), a genome-scale metabolic model of an organism or community that the file does not name: 12 reactions and 8 genes.

- NADH + Hydroxypyruvate + 0.447474 prot_standard → Glycerate + NAD+ in the chloroplast. D-glycerate:NAD+ 2-oxidoreductase (EC 1.1.1.26, 1.1.1.29, 1.1.1.81), no gene assigned. Imported from aragem model, gpr from Uniprot
- Adenosine 5-triphosphate + Glycerate + 0.334899 prot_G00371 → Adenosine 5-diphosphate + H+, proton + 3-Phosphoglycerate in the chloroplast. GCEA kinase (EC 2.7.1.31), encoded by ATTul_0_1G72610.
- O2, oxygen + Ribulose 1,5-bisphosphate + 3 rubisco carboxylation/oxygenation constraint + 1.14905 prot_G00057 + 1.73374 prot_G01617 → 2 H+, proton + 3-Phosphoglycerate + 2-Phosphoglycolate in the chloroplast. RuBisCO (EC 4.1.1.39), encoded by ATTul_0_CG10330 and ATTul_0_1G59960.
- H2O, water + 2-Phosphoglycolate + 0.0316362 prot_G01330 → Orthophosphate + Glycolate in the chloroplast. 2-phosphoglycolate phosphohydrolase (EC 3.1.3.18), encoded by ATTul_0_5G36380.
- O2, oxygen + Ribulose 1,5-bisphosphate + 3 rubisco carboxylation/oxygenation constraint + 1.14905 prot_G00057 + 3.0458 prot_G01622 → 2 H+, proton + 3-Phosphoglycerate + 2-Phosphoglycolate in the chloroplast. RuBisCO (EC 4.1.1.39), encoded by ATTul_0_CG10450 and ATTul_0_1G59960.
- O2, oxygen + Ribulose 1,5-bisphosphate + 3 rubisco carboxylation/oxygenation constraint + 1.14905 prot_G00057 + 3.0458 prot_G01599 → 2 H+, proton + 3-Phosphoglycerate + 2-Phosphoglycolate in the chloroplast. RuBisCO (EC 4.1.1.39), encoded by ATTul_0_CG10550 and ATTul_0_1G59960.
- O2, oxygen + Ribulose 1,5-bisphosphate + 3 rubisco carboxylation/oxygenation constraint + 1.15244 prot_G01389 + 1.73374 prot_G01617 → 2 H+, proton + 3-Phosphoglycerate + 2-Phosphoglycolate in the chloroplast. RuBisCO (EC 4.1.1.39), encoded by ATTul_0_CG10330 and ATTul_0_5G37650.
- O2, oxygen + Ribulose 1,5-bisphosphate + 3 rubisco carboxylation/oxygenation constraint + 1.15257 prot_G01300 + 1.73374 prot_G01617 → 2 H+, proton + 3-Phosphoglycerate + 2-Phosphoglycolate in the chloroplast. RuBisCO (EC 4.1.1.39), encoded by ATTul_0_CG10330 and ATTul_0_5G37660.
- O2, oxygen + Ribulose 1,5-bisphosphate + 3 rubisco carboxylation/oxygenation constraint + 1.15244 prot_G01389 + 3.0458 prot_G01622 → 2 H+, proton + 3-Phosphoglycerate + 2-Phosphoglycolate in the chloroplast. RuBisCO (EC 4.1.1.39), encoded by ATTul_0_CG10450 and ATTul_0_5G37650.
- O2, oxygen + Ribulose 1,5-bisphosphate + 3 rubisco carboxylation/oxygenation constraint + 1.15257 prot_G01300 + 3.0458 prot_G01622 → 2 H+, proton + 3-Phosphoglycerate + 2-Phosphoglycolate in the chloroplast. RuBisCO (EC 4.1.1.39), encoded by ATTul_0_CG10450 and ATTul_0_5G37660.
- O2, oxygen + Ribulose 1,5-bisphosphate + 3 rubisco carboxylation/oxygenation constraint + 1.15244 prot_G01389 + 3.0458 prot_G01599 → 2 H+, proton + 3-Phosphoglycerate + 2-Phosphoglycolate in the chloroplast. RuBisCO (EC 4.1.1.39), encoded by ATTul_0_CG10550 and ATTul_0_5G37650.
- O2, oxygen + Ribulose 1,5-bisphosphate + 3 rubisco carboxylation/oxygenation constraint + 1.15257 prot_G01300 + 3.0458 prot_G01599 → 2 H+, proton + 3-Phosphoglycerate + 2-Phosphoglycolate in the chloroplast. RuBisCO (EC 4.1.1.39), encoded by ATTul_0_CG10550 and ATTul_0_5G37660.

Subsystem: MetaCyc:photorespiration III